AGORA 1.03 Bacteroides nordii CL02T12C05: Vitamin B6 metabolism
Organism: Bacteroides nordii CL02T12C05
14 reactions and 13 genes.

1. Erythrose 4-phosphate dehydrogenase, EC 1.2.1.72
   D-Erythrose 4-phosphate + Water + Nicotinamide adenine dinucleotide <-> 4-Phospho-D-erythronate + 2 proton + Nicotinamide adenine dinucleotide - reduced  (cytosol)
   Genes: 997884.3.peg.1331

2. Erythronate 4-phosphate (4per) dehydrogenase, EC 1.1.1.290
   4-Phospho-D-erythronate + Nicotinamide adenine dinucleotide <-> proton + Nicotinamide adenine dinucleotide - reduced + 2-Oxo-3-hydroxy-4-phosphobutanoate  (cytosol)
   Genes: 997884.3.peg.2197 or 997884.3.peg.2423 or 997884.3.peg.495

3. O-Phospho-4-hydroxy-L-threonine:2-oxoglutarate aminotransferase, EC 2.6.1.52
   L-glutamate(1-) + 2-Oxo-3-hydroxy-4-phosphobutanoate <-> 2-Oxoglutarate + O-Phospho-4-hydroxy-L-threonine  (cytosol)
   Genes: 997884.3.peg.1466

4. 4-Hydroxy-L-threonine synthase, EC 4.2.3, 4.2.3.1
   Water + O-Phospho-4-hydroxy-L-threonine -> 4-Hydroxy-L-threonine + hydrogenphosphate  (cytosol)
   Genes: g.28918.CDS.1878

5. Pyridoxine 5-phosphate synthase
   1-deoxy-D-xylulose 5-phosphate + Nicotinamide adenine dinucleotide + O-Phospho-4-hydroxy-L-threonine -> carbon dioxide + 2 Water + proton + Nicotinamide adenine dinucleotide - reduced + Pyridoxine 5-phosphate + hydrogenphosphate  (cytosol)
   Genes: 997884.3.peg.3702

6. Pyridoxine 5-Phosphate Oxidase
   O2 + Pyridoxine 5-phosphate -> Hydrogen peroxide + Pyridoxal 5-phosphate  (cytosol)
   Genes: g.28918.CDS.3124

7. pyridoxine 5-phosphate oxidase (anaerboic
   Nicotinamide adenine dinucleotide + Pyridoxine 5-phosphate -> proton + Nicotinamide adenine dinucleotide - reduced + Pyridoxal 5-phosphate  (cytosol)
   Genes: 997884.3.peg.3360

8. NAD-dependent threonine 4-phosphate dehydrogenase
   Nicotinamide adenine dinucleotide + O-Phospho-4-hydroxy-L-threonine <-> 2-Amino-3-oxo-4-phosphonooxybutyrate + proton + Nicotinamide adenine dinucleotide - reduced  (cytosol)
   Genes: g.28918.CDS.1800 or g.28918.CDS.1800

9. 4-hydroxythreonine-4-phosphate dehydrogenase
   2-Amino-3-oxo-4-phosphonooxybutyrate + proton -> 3-Amino-2-oxopropyl phosphate + carbon dioxide  (cytosol)
   Genes: g.28918.CDS.1800

10. pyridoxine 5-phosphate synthase
   3-Amino-2-oxopropyl phosphate + 1-deoxy-D-xylulose 5-phosphate -> 2 Water + proton + Pyridoxine 5-phosphate + hydrogenphosphate  (cytosol)
   Genes: g.28918.CDS.3145

11. Pyridoxamine Kinase, EC 2.7.1.35
   ATP + Pyridoxamine -> ADP + proton + Pyridoxamine 5-phosphate  (cytosol)
   Genes: g.28918.CDS.1902

12. Pyridoxamine 5-Phosphate Oxidase
   Water + O2 + Pyridoxamine 5-phosphate -> Hydrogen peroxide + Ammonium + Pyridoxal 5-phosphate  (cytosol)
   Genes: 997884.3.peg.3360

13. Pyridoxal Kinase, EC 2.7.1.35
   ATP + Pyridoxal -> ADP + proton + Pyridoxal 5-phosphate  (cytosol)
   Genes: 997884.3.peg.1519

14. Pyridoxine Kinase, EC 2.7.1.35
   ATP + Pyridoxine -> ADP + proton + Pyridoxine 5-phosphate  (cytosol)
   Genes: g.28918.CDS.1902

Genes: g.28918.CDS.1878, g.28918.CDS.1800, 997884.3.peg.1331, 997884.3.peg.1466, g.28918.CDS.3124, 997884.3.peg.3360, 997884.3.peg.3702, g.28918.CDS.3145, 997884.3.peg.2197, 997884.3.peg.2423, 997884.3.peg.495, g.28918.CDS.1902, 997884.3.peg.1519